Exchange and demand reactions in Escherichia coli O157:H7 str. Sakai
Subsystem of 386585.154 (emmamglass/ProbioticsAndWomensHealth), a genome-scale metabolic model of Escherichia coli O157:H7 str. Sakai. It holds 47 reactions.

Boundary reactions, extracellular, both ways: L-Methionine; Choline; Cl-; Fe2+; Oxaloacetate; Trithionate; Mg; L-Leucine; PAN; Na+; L-Valine; Deoxycytidine; Co2+; Mn2+; L-Phenylalanine; Nitrate; BIOT; L-Tyrosine; K+; Phosphate; Ca2+; Pyridoxol; Thiamin; Riboflavin; Citrulline; L-Tryptophan; Citrate; H+; H2O; Nitrite; Menaquinol 8; L-Alanine; L-Arginine; L-Asparagine; L-Aspartate; L-Cysteine; L-Glutamine; L-Glutamate; Glycine; L-Histidine; L-Isoleucine; L-Lysine; L-Proline; L-Serine; L-Threonine; D-Glucose.

Boundary reactions, cytosol, leaves the system: Biomass.